Biosynthesis of nucleotide sugars - Rodentibacter pneumotropicus
KEGG pathway rpne01250
Organism: Rodentibacter pneumotropicus (Prokaryotes > Bacteria > other Gammaproteobacteria > Rodentibacter)
Derived from the reference map by orthology, which does not show that the pathway is active here.
Class: Pathway map

CMP-KDO biosynthesis, ribulose-5P => CMP-KDO (module M00063, complete in this genome)
1) D-Ribulose 5-phosphate => D-Arabinose 5-phosphate. D-Arabinose 5-phosphate <=> D-Ribulose 5-phosphate (R01530, EC 5.3.1.13). Catalysed by arabinose-5-phosphate isomerase: kpsF_2 (NCTC8284_02209).
2) D-Arabinose 5-phosphate => 3-Deoxy-D-manno-octulosonate 8-phosphate. 3-Deoxy-D-manno-octulosonate 8-phosphate + Orthophosphate <=> Phosphoenolpyruvate + D-Arabinose 5-phosphate + H2O (R03254, EC 2.5.1.55). Catalysed by 2-dehydro-3-deoxyphosphooctonate aldolase (KDO 8-P synthase): kdsA (NCTC8284_01948).
3) 3-Deoxy-D-manno-octulosonate 8-phosphate => 3-Deoxy-D-manno-octulosonate. 3-Deoxy-D-manno-octulosonate 8-phosphate + H2O <=> 3-Deoxy-D-manno-octulosonate + Orthophosphate (R03350, EC 3.1.3.45). Catalysed by 3-deoxy-D-manno-octulosonate 8-phosphate phosphatase (KDO 8-P phosphatase): NCTC8284_02211.
4) 3-Deoxy-D-manno-octulosonate => CMP-3-deoxy-D-manno-octulosonate. CTP + 3-Deoxy-D-manno-octulosonate <=> Diphosphate + CMP-3-deoxy-D-manno-octulosonate (R03351, EC 2.7.7.38). Catalysed by 3-deoxy-manno-octulosonate cytidylyltransferase (CMP-KDO synthetase): kdsB_1 (NCTC8284_02693).

UDP-Gal biosynthesis, Gal => UDP-Gal (module M00554, complete in this genome)
1) alpha-D-Galactose => alpha-D-Galactose 1-phosphate. ATP + alpha-D-Galactose <=> ADP + alpha-D-Galactose 1-phosphate (R01092, EC 2.7.1.6). Catalysed by galactokinase: galK_1 (NCTC8284_01406).
2) alpha-D-Galactose 1-phosphate => UDP-alpha-D-galactose. UDP-glucose + alpha-D-Galactose 1-phosphate <=> D-Glucose 1-phosphate + UDP-alpha-D-galactose (R00955, EC 2.7.7.12). Catalysed by UDPglucose--hexose-1-phosphate uridylyltransferase: galT (NCTC8284_01405).

UDP-MurNAc biosynthesis, Fru-6P => UDP-MurNAc (module M00995, partly present)
1) D-Fructose 6-phosphate => D-Glucosamine 6-phosphate. L-Glutamine + D-Fructose 6-phosphate <=> L-Glutamate + D-Glucosamine 6-phosphate (R00768, EC 2.6.1.16). Catalysed by glutamine---fructose-6-phosphate transaminase (isomerizing): glmS_1 (NCTC8284_00990).
2) D-Glucosamine 6-phosphate => alpha-D-Glucosamine 1-phosphate. Reaction R02060. No gene is listed for this step.
3) alpha-D-Glucosamine 1-phosphate => N-Acetyl-alpha-D-glucosamine 1-phosphate. Acetyl-CoA + alpha-D-Glucosamine 1-phosphate <=> CoA + N-Acetyl-alpha-D-glucosamine 1-phosphate (R05332, EC 2.3.1.157). Catalysed by bifunctional UDP-N-acetylglucosamine pyrophosphorylase / glucosamine-1-phosphate N-acetyltransferase: glmU_2 (NCTC8284_00972).
4) N-Acetyl-alpha-D-glucosamine 1-phosphate => UDP-N-acetyl-alpha-D-glucosamine. UTP + N-Acetyl-alpha-D-glucosamine 1-phosphate <=> Diphosphate + UDP-N-acetyl-alpha-D-glucosamine (R00416, EC 2.7.7.23). Catalysed by bifunctional UDP-N-acetylglucosamine pyrophosphorylase / glucosamine-1-phosphate N-acetyltransferase: glmU_2.
5) UDP-N-acetyl-alpha-D-glucosamine => UDP-N-acetyl-3-(1-carboxyvinyl)-D-glucosamine. Phosphoenolpyruvate + UDP-N-acetyl-alpha-D-glucosamine <=> UDP-N-acetyl-3-(1-carboxyvinyl)-D-glucosamine + Orthophosphate (R00660, EC 2.5.1.7). Catalysed by UDP-N-acetylglucosamine 1-carboxyvinyltransferase: murZ_2 (NCTC8284_01436).
6) UDP-N-acetyl-3-(1-carboxyvinyl)-D-glucosamine => UDP-N-acetylmuramate. UDP-N-acetylmuramate + NAD+ <=> UDP-N-acetyl-3-(1-carboxyvinyl)-D-glucosamine + NADH + H+ (R03191, EC 1.3.1.98). Catalysed by UDP-N-acetylmuramate dehydrogenase: murB_1 (NCTC8284_00998). Alternatively: UDP-N-acetylmuramate + NADP+ <=> UDP-N-acetyl-3-(1-carboxyvinyl)-D-glucosamine + NADPH + H+ (R03192, EC 1.3.1.98). Catalysed by UDP-N-acetylmuramate dehydrogenase: murB_1.

CMP-Neu5Ac biosynthesis, bacteria, UDP-GlcNAc => CMP-Neu5Ac (module M00922, partly present)
1) UDP-N-acetyl-alpha-D-glucosamine => N-Acetyl-D-mannosamine. UDP-N-acetyl-alpha-D-glucosamine + H2O <=> N-Acetyl-D-mannosamine + UDP (R00414, EC 3.2.1.183). Catalysed by UDP-N-acetylglucosamine 2-epimerase (hydrolysing): neuC_1 (NCTC8284_01160).
2) N-Acetyl-D-mannosamine => N-Acetylneuraminate. N-Acetylneuraminate + Orthophosphate <=> N-Acetyl-D-mannosamine + Phosphoenolpyruvate + H2O (R01804, EC 2.5.1.56). Catalysed by N-acetylneuraminate synthase: spsE (NCTC8284_01156).
3) N-Acetylneuraminate <=> CMP-N-acetylneuraminate. Reaction R01117. No gene is listed for this step.

GDP-DDmanHep biosynthesis, sedoheptulose-7P => GDP-DDmanHep (module M01028, partly present)
1) Sedoheptulose 7-phosphate <=> D-glycero-alpha-D-manno-Heptose 7-phosphate (R09769, EC 5.3.1.28). Catalysed by D-sedoheptulose 7-phosphate isomerase: gmhA_2 (NCTC8284_03177).
2) D-glycero-alpha-D-manno-Heptose 7-phosphate => D-glycero-alpha-D-manno-Heptose 1,7-bisphosphate. Reaction R09770. No gene is listed for this step.
3) D-glycero-alpha-D-manno-Heptose 1,7-bisphosphate => D-glycero-alpha-D-manno-Heptose 1-phosphate. D-glycero-alpha-D-manno-Heptose 1,7-bisphosphate + H2O <=> D-glycero-alpha-D-manno-Heptose 1-phosphate + Orthophosphate (R09771, EC 3.1.3.83). Catalysed by D-glycero-D-manno-heptose 1,7-bisphosphate phosphatase: gmhB (NCTC8284_03818).
4) D-glycero-alpha-D-manno-Heptose 1-phosphate => GDP-D-glycero-alpha-D-manno-heptose. Reaction R09772. No gene is listed for this step.

GDP-Man biosynthesis, Fru-6P => GDP-Man (module M01000, partly present)
1) D-Fructose 6-phosphate <=> D-Mannose 6-phosphate. D-Mannose 6-phosphate <=> D-Fructose 6-phosphate (R00772, EC 5.3.1.8). Catalysed by mannose-6-phosphate isomerase: manA_3 (NCTC8284_02893).
2) D-Mannose 6-phosphate <=> D-Mannose 1-phosphate (R01818, EC 5.4.2.8). Catalysed by phosphomannomutase: NCTC8284_00961.
3) D-Mannose 1-phosphate => GDP-mannose. Reaction R00885. No gene is listed for this step.

Further reactions
  N-Acetyl-D-mannosamine 6-phosphate => N-Acetylneuraminate 9-phosphate. N-Acetylneuraminate 9-phosphate + Orthophosphate <=> N-Acetyl-D-mannosamine 6-phosphate + Phosphoenolpyruvate + H2O (R04435, EC 2.5.1.56). Catalysed by N-acetylneuraminate synthase: spsE.
  Sedoheptulose 7-phosphate <=> D-glycero-beta-D-manno-Heptose 7-phosphate (R05645, EC 5.3.1.28). Catalysed by D-sedoheptulose 7-phosphate isomerase: gmhA_2.
  D-glycero-beta-D-manno-Heptose 1,7-bisphosphate => D-glycero-beta-D-manno-Heptose 1-phosphate. D-glycero-beta-D-manno-Heptose 1,7-bisphosphate + H2O <=> D-glycero-beta-D-manno-Heptose 1-phosphate + Orthophosphate (R05647, EC 3.1.3.82). Catalysed by D-glycero-D-manno-heptose 1,7-bisphosphate phosphatase: gmhB.
  dTDP-glucose => dTDP-4-oxo-6-deoxy-D-glucose. dTDP-glucose <=> dTDP-4-oxo-6-deoxy-D-glucose + H2O (R06513, EC 4.2.1.46). Catalysed by dTDP-glucose 4,6-dehydratase: rffG_1 (NCTC8284_01173).
  D-Glucose 1-phosphate => UDP-glucose. UTP + D-Glucose 1-phosphate <=> Diphosphate + UDP-glucose (R00289, EC 2.7.7.9). Catalysed by UTP--glucose-1-phosphate uridylyltransferase: galU (NCTC8284_03903).
  UDP-glucose <=> UDP-alpha-D-galactose (R00291, EC 5.1.3.2). Catalysed by UDP-glucose 4-epimerase: galE_1 (NCTC8284_01085).
  D-Glucose 1-phosphate => ADP-glucose. ATP + D-Glucose 1-phosphate <=> Diphosphate + ADP-glucose (R00948, EC 2.7.7.27). Catalysed by glucose-1-phosphate adenylyltransferase: glgC (NCTC8284_03372).
  alpha-D-Glucose 6-phosphate <=> D-Fructose 6-phosphate (R13199, EC 5.3.1.9). Catalysed by glucose-6-phosphate isomerase: pgi (NCTC8284_01727).
  D-Fructose => D-Fructose 6-phosphate. ATP + D-Fructose <=> ADP + D-Fructose 6-phosphate (R00760, EC 2.7.1.4). Catalysed by fructokinase: mak (NCTC8284_02125), scrK_1 (NCTC8284_02524).

Modules complete in this genome
  CMP-KDO biosynthesis, ribulose-5P => CMP-KDO (M00063)
  UDP-Gal biosynthesis, Gal => UDP-Gal (M00554)
